Cardiolipin Biosynthesis CL(18:4(6Z,9Z,12Z,15Z)/20:3(11Z,14Z,17Z)/20:4(5Z,8Z,11Z,14Z)/18:0) (SMP0248348)

Organism: Homo sapiens
Category: Metabolite Pathway / Metabolic

Reactions among these elements
1. Dihydroxyacetone phosphate + NADH => Glycerol 3-phosphate + NAD; catalyst: Glycerol-3-phosphate dehydrogenase [NAD(+)], cytoplasmic (GPD1)
2. Stearidonoyl-CoA + Glycerol 3-phosphate => Coenzyme A + LysoPA(18:4(6Z,9Z,12Z,15Z)/0:0); catalyst: Glycerol-3-phosphate acyltransferase (GPAM)

Proteins
Glycerol-3-phosphate dehydrogenase [NAD(+)], cytoplasmic (GPD1, P21695); 1-Acyl-sn-glycerol-3-phosphate acyltransferase epsilon (AGPAT5, Q9NUQ2); Phosphatidate cytidylyltransferase 2 (CDS2, O95674); CDP-diacylglycerol--glycerol-3-phosphate 3-phosphatidyltransferase, mitochondrial (PGS1, Q32NB8); Phosphatidylglycerophosphatase and protein-tyrosine phosphatase 1 (PTPMT1, Q8WUK0); Cardiolipin synthase (CRLS1, Q9UJA2); Glycerol-3-phosphate acyltransferase

Genes in the diagram
GPAM

Metabolites
CDP-DG(20:4(5Z,8Z,11Z,14Z)/18:0); Coenzyme A; Cytidine monophosphate; Cytidine triphosphate; Dihydroxyacetone phosphate; Eicosatrienoyl-CoA; Glycerol 3-phosphate; Hydrogen Ion; LysoPA(18:4(6Z,9Z,12Z,15Z)/0:0); NAD; NADH; PG(16:0/16:0); Phosphate; Pyrophosphate; Stearidonoyl-CoA; Water

Description
Cardiolipin (CL) is an important component of the inner mitochondrial membrane where it constitutes about 20% of the total lipid composition. It is essential for the optimal function of numerous enzymes that are involved in mitochondrial energy metabolism (Wikipedia). Cardiolipin biosynthesis occurs mainly in the mitochondria, but there also exists an alternative synthesis route for CDP-diacylglycerol that takes place in the endoplasmic reticulum. This second route may supplement this pathway. All membrane-localized enzymes are coloured dark green in the image. First, dihydroxyacetone phosphate (or glycerone phosphate) from glycolysis is used by the cytosolic enzyme glycerol-3-phosphate dehydrogenase [NAD(+)] to synthesize sn-glycerol 3-phosphate. Second, the mitochondrial outer membrane enzyme glycerol-3-phosphate acyltransferase esterifies an acyl-group to the sn-1 position of sn-glycerol 3-phosphate to form 1-acyl-sn-glycerol 3-phosphate (lysophosphatidic acid or LPA). Third, the enzyme 1-acyl-sn-glycerol-3-phosphate acyltransferase converts LPA into phosphatidic acid (PA or 1,2-diacyl-sn-glycerol 3-phosphate) by esterifying an acyl-group to the sn-2 position of the glycerol backbone. PA is then transferred to the inner mitochondrial membrane to continue cardiolipin synthesis. Fourth, magnesium-dependent phosphatidate cytidylyltransferase catalyzes the conversion of PA into CDP-diacylglycerol. Fifth, CDP-diacylglycerol--glycerol-3-phosphate 3-phosphatidyltransferase synthesizes phosphatidylglycerophosphate (PGP). Sixth, phosphatidylglycerophosphatase and protein-tyrosine phosphatase dephosphorylates PGP to form phosphatidylglycerol (PG). Last, cardiolipin synthase catalyzes the synthesis of cardiolipin by transferring a phosphatidyl group from a second CDP-diacylglycerol to PG. It requires a divalent metal cation cofactor.

References
PMID 16678169, PMID 21173190, PMID 22409430, PMID 18238778, PMID 16460752, PMID 24549054, PMID 7772607, PMID 14702039, PMID 17974005